SRR9220617.asm1 (Gibbons-Lab/2021_microbiome_course_data): Transport, Inner Membrane (part 1 of 3)
Organism: an organism or community that the file does not name
401 reactions and 327 genes.
The model file names no subsystems; reactions are grouped by the subsystem or pathway that their identifiers have in BiGG, VMH, KEGG or MetaCyc, so a group may be only a fragment of its pathway.

reaction | equation | compartment | EC | gene rule | PMID
12DGR140tipp: 1,2 diacylglycerol transport via flipping (periplasm to cytoplasm, n-C14:0) | 1,2-Diacyl-sn-glycerol (ditetradecanoyl, n-C14:0) [periplasm] => 1,2-Diacyl-sn-glycerol (ditetradecanoyl, n-C14:0) [cytosol] | several | - | - | -
12DGR160tipp: 1,2 diacylglycerol transport via flipping (periplasm to cytoplasm, n-C16:0) | 1,2-Diacyl-sn-glycerol (dihexadecanoyl, n-C16:0) [periplasm] => 1,2-Diacyl-sn-glycerol (dihexadecanoyl, n-C16:0) [cytosol] | several | - | - | -
12DGR180tipp: 1,2 diacylglycerol transport via flipping (periplasm to cytoplasm, n-C18:0) | 1,2-Diacyl-sn-glycerol (dioctadecanoyl, n-C18:0) [periplasm] => 1,2-Diacyl-sn-glycerol (dioctadecanoyl, n-C18:0) [cytosol] | several | - | - | -
12DGR181tipp: 1,2 diacylglycerol transport via flipping (periplasm to cytoplasm, n-C18:1) | 1,2-Diacyl-sn-glycerol (dioctadec-11-enoyl, n-C18:1) [periplasm] => 1,2-Diacyl-sn-glycerol (dioctadec-11-enoyl, n-C18:1) [cytosol] | several | - | - | -
12PPDRtpp: (R)-Propane-1,2-diol facilitated transport (periplasm) | (R)-Propane-1,2-diol [periplasm] <=> (R)-Propane-1,2-diol [cytosol] | several | - | k141_87_94 | -
12PPDStpp: (S)-Propane-1,2-diol facilitated transport (periplasm) | (S)-Propane-1,2-diol [periplasm] <=> (S)-Propane-1,2-diol [cytosol] | several | - | k141_87_94 | -
14GLUCANabcpp: 1,4-alpha-D-glucan transport via ABC system (periplasm) | 1,4-alpha-D-glucan [periplasm] + ATP [cytosol] + H2O [cytosol] => 1,4-alpha-D-glucan [cytosol] + ADP [cytosol] + H+ [cytosol] + Phosphate [cytosol] | several | - | k141_188_27 and k141_188_28 and k141_188_29 and k141_188_30 | -
23DAPPAt2pp: 2,3-diaminopropionate transport in via proton symport | 2,3-diaminopropionate [periplasm] + H+ [periplasm] => 2,3-diaminopropionate [cytosol] + H+ [cytosol] | several | - | - | -
25DKGLCNt2rpp: 2 5 diketo D gluconate transport via proton symport  reversible  periplasm | 2,5-diketo-D-gluconate [periplasm] + H+ [periplasm] => 2,5-diketo-D-gluconate [cytosol] + H+ [cytosol] | several | - | - | -
2AGPA120tipp: 2-Acyl-sn-glycero-3-phosphatidate (n-C12:0) transporter via facilitated diffusion (periplasm) | 2-dodecanoyl-sn-glycerol 3-phosphate [periplasm] => 2-dodecanoyl-sn-glycerol 3-phosphate [cytosol] | several | - | k141_165_165 | -
2AGPA141tipp: 2-Acyl-sn-glycero-3-phosphatidate (n-C14:1) transporter via facilitated diffusion (periplasm) | 2-tetradec-7-enoyl-sn-glycerol 3-phosphate [periplasm] => 2-tetradec-7-enoyl-sn-glycerol 3-phosphate [cytosol] | several | - | k141_165_165 | -
2AGPA161tipp: 2-Acyl-sn-glycero-3-phosphatidate (n-C16:1) transporter via facilitated diffusion (periplasm) | 2-hexadec-9-enoyl-sn-glycerol 3-phosphate [periplasm] => 2-hexadec-9-enoyl-sn-glycerol 3-phosphate [cytosol] | several | - | k141_165_165 | -
2AGPE120tipp: 2-Acyl-sn-glycero-3-phosphoethanolamine (n-C12:0) transporter via facilitated diffusion (periplasm) | 2-Acyl-sn-glycero-3-phosphoethanolamine (n-C12:0) [periplasm] => 2-Acyl-sn-glycero-3-phosphoethanolamine (n-C12:0) [cytosol] | several | - | k141_165_165 | -
2AGPE140tipp: 2-Acyl-sn-glycero-3-phosphoethanolamine (n-C14:0) transporter via facilitated diffusion (periplasm) | 2-Acyl-sn-glycero-3-phosphoethanolamine (n-C14:0) [periplasm] => 2-Acyl-sn-glycero-3-phosphoethanolamine (n-C14:0) [cytosol] | several | - | k141_165_165 | -
2AGPE141tipp: 2-Acyl-sn-glycero-3-phosphoethanolamine (n-C14:1) transporter via facilitated diffusion (periplasm) | 2-Acyl-sn-glycero-3-phosphoethanolamine (n-C14:1) [periplasm] => 2-Acyl-sn-glycero-3-phosphoethanolamine (n-C14:1) [cytosol] | several | - | k141_165_165 | -
2AGPE160tipp: 2-Acyl-sn-glycero-3-phosphoethanolamine (n-C16:0) transporter via facilitated diffusion (periplasm) | 2-Acyl-sn-glycero-3-phosphoethanolamine (n-C16:0) [periplasm] => 2-Acyl-sn-glycero-3-phosphoethanolamine (n-C16:0) [cytosol] | several | - | k141_165_165 | -
2AGPE161tipp: 2-Acyl-sn-glycero-3-phosphoethanolamine (n-C16:1) transporter via facilitated diffusion (periplasm) | 2-Acyl-sn-glycero-3-phosphoethanolamine (n-C16:1) [periplasm] => 2-Acyl-sn-glycero-3-phosphoethanolamine (n-C16:1) [cytosol] | several | - | k141_165_165 | -
2AGPE180tipp: 2-Acyl-sn-glycero-3-phosphoethanolamine (n-C18:0) transporter via facilitated diffusion (periplasm) | 2-Acyl-sn-glycero-3-phosphoethanolamine (n-C18:0) [periplasm] => 2-Acyl-sn-glycero-3-phosphoethanolamine (n-C18:0) [cytosol] | several | - | k141_165_165 | -
2AGPE181tipp: 2-Acyl-sn-glycero-3-phosphoethanolamine (n-C18:1) transporter via facilitated diffusion (periplasm) | 2-Acyl-sn-glycero-3-phosphoethanolamine (n-C18:1) [periplasm] => 2-Acyl-sn-glycero-3-phosphoethanolamine (n-C18:1) [cytosol] | several | - | k141_165_165 | -
2AGPG120tipp: 2-Acyl-sn-glycero-3-phosphoglycerol (n-C12:0) transporter via facilitated diffusion (periplasm) | 2-Acyl-sn-glycero-3-phosphoglycerol (n-C12:0) [periplasm] => 2-Acyl-sn-glycero-3-phosphoglycerol (n-C12:0) [cytosol] | several | - | k141_165_165 | -
2AGPG140tipp: 2-Acyl-sn-glycero-3-phosphoglycerol (n-C14:0) transporter via facilitated diffusion (periplasm) | 2-Acyl-sn-glycero-3-phosphoglycerol (n-C14:0) [periplasm] => 2-Acyl-sn-glycero-3-phosphoglycerol (n-C14:0) [cytosol] | several | - | k141_165_165 | -
2AGPG141tipp: 2-Acyl-sn-glycero-3-phosphoglycerol (n-C14:1) transporter via facilitated diffusion (periplasm) | 2-Acyl-sn-glycero-3-phosphoglycerol (n-C14:1) [periplasm] => 2-Acyl-sn-glycero-3-phosphoglycerol (n-C14:1) [cytosol] | several | - | k141_165_165 | -
2AGPG160tipp: 2-Acyl-sn-glycero-3-phosphoglycerol (n-C16:0) transporter via facilitated diffusion (periplasm) | 2-Acyl-sn-glycero-3-phosphoglycerol (n-C16:0) [periplasm] => 2-Acyl-sn-glycero-3-phosphoglycerol (n-C16:0) [cytosol] | several | - | k141_165_165 | -
2AGPG161tipp: 2-Acyl-sn-glycero-3-phosphoglycerol (n-C16:1) transporter via facilitated diffusion (periplasm) | 2-Acyl-sn-glycero-3-phosphoglycerol (n-C16:1) [periplasm] => 2-Acyl-sn-glycero-3-phosphoglycerol (n-C16:1) [cytosol] | several | - | k141_165_165 | -
2AGPG180tipp: 2-Acyl-sn-glycero-3-phosphoglycerol (n-C18:0) transporter via facilitated diffusion (periplasm) | 2-Acyl-sn-glycero-3-phosphoglycerol (n-C18:0) [periplasm] => 2-Acyl-sn-glycero-3-phosphoglycerol (n-C18:0) [cytosol] | several | - | k141_165_165 | -
2AGPG181tipp: 2-Acyl-sn-glycero-3-phosphoglycerol (n-C18:1) transporter via facilitated diffusion (periplasm) | 2-Acyl-sn-glycero-3-phosphoglycerol (n-C18:1) [periplasm] => 2-Acyl-sn-glycero-3-phosphoglycerol (n-C18:1) [cytosol] | several | - | k141_165_165 | -
2DHGLCNkt_tpp: 2 ketogluconate transporter | 2-Dehydro-D-gluconate [periplasm] + H+ [periplasm] => 2-Dehydro-D-gluconate [cytosol] + H+ [cytosol] | several | - | k141_127_27 | -
2PGt6pp: D Glycerate 2 phosphate phosphate antiporter periplasm | D-Glycerate 2-phosphate [periplasm] + Phosphate [cytosol] => D-Glycerate 2-phosphate [cytosol] + Phosphate [periplasm] | several | - | k141_157_9 | -
3MBt2pp: H+/Isovalerate symport (periplasm) | 3-Methylbutanoic acid [periplasm] + H+ [periplasm] => 3-Methylbutanoic acid [cytosol] + H+ [cytosol] | several | - | k141_188_62 | -
3MBt4pp: Na+/Isovalerate symport (periplasm) | 3-Methylbutanoic acid [periplasm] + Sodium [periplasm] => 3-Methylbutanoic acid [cytosol] + Sodium [cytosol] | several | - | k141_188_62 | -
3OXOADPt_pp: 3OXOADPt LPAREN pp RPAREN | 3-Oxoadipate [periplasm] + H+ [periplasm] => 3-Oxoadipate [cytosol] + H+ [cytosol] | several | - | k141_33_1 | -
3PGt6pp: 3 Phospho D glycerate phosphate antiporter periplasm | 3-Phospho-D-glycerate [periplasm] + Phosphate [cytosol] => 3-Phospho-D-glycerate [cytosol] + Phosphate [periplasm] | several | - | k141_157_9 | -
4ABZGLUtr: P-aminobenzoyl glutamate:H+ symporter | 4-aminobenzoyl-glutamate [periplasm] + H+ [periplasm] => 4-aminobenzoyl-glutamate [cytosol] + H+ [cytosol] | several | - | k141_52_74 | -
4HOXPACt2pp: 4 hydroxyphenylacetate transport in via proton symport periplasm | 4-Hydroxyphenylacetate [periplasm] + H+ [periplasm] => 4-Hydroxyphenylacetate [cytosol] + H+ [cytosol] | several | - | k141_86_108 | -
4HOXPACt2pp_1: 4 hydroxyphenylacetate transport in via proton symport periplasm | 4 Hydroxyphenylacetic acid C8H8O3 [periplasm] + H+ [periplasm] => 4 Hydroxyphenylacetic acid C8H8O3 [cytosol] + H+ [cytosol] | several | - | k141_86_108 | -
4HTHRtrpp: 4-hydroxy-L-threonine transport | 4-Hydroxy-L-threonine [periplasm] + H+ [periplasm] => 4-Hydroxy-L-threonine [cytosol] + H+ [cytosol] | several | - | k141_124_103 | -
5DGLCNt2rpp: 5-Dehydro-D-gluconate transport via proton symport, reversible (periplasm) | 5-Dehydro-D-gluconate [periplasm] + H+ [periplasm] => 5-Dehydro-D-gluconate [cytosol] + H+ [cytosol] | several | - | k141_34_57 | -
5MTRtpp: 5-Methylthio-D-ribose transport via proton symport (periplasm) | 5-Methylthio-D-ribose [periplasm] + H+ [periplasm] => 5-Methylthio-D-ribose [cytosol] + H+ [cytosol] | several | - | - | -
ACACt2pp: Acetoacetate transport via proton symport  (periplasm) | Acetoacetate [periplasm] + H+ [periplasm] => Acetoacetate [cytosol] + H+ [cytosol] | several | - | k141_157_28 | -
ACALDtpp: Acetaldehyde reversible transport (periplasm) | Acetaldehyde [periplasm] <=> Acetaldehyde [cytosol] | several | - | none (spontaneous) | -
ACNAMt2pp: N-acetylneuraminate proton symport (periplasm) | N-Acetylneuraminate [periplasm] + H+ [periplasm] => N-Acetylneuraminate [cytosol] + H+ [cytosol] | several | - | k141_124_201 | -
ACONCt4pp: Citrate transport via sodium symport  periplasm | Cis-Aconitate [periplasm] + Sodium [periplasm] => Cis-Aconitate [cytosol] + Sodium [cytosol] | several | - | - | -
ACSERtpp: O-Acetyl-L-serine export via facilitated transport | O-Acetyl-L-serine [cytosol] => O-Acetyl-L-serine [periplasm] | several | - | k141_121_14 or k141_33_10 | -
ACt2rpp: Acetate reversible transport via proton symport (periplasm) | Acetate [periplasm] + H+ [periplasm] => Acetate [cytosol] + H+ [cytosol] | several | - | k141_188_62 or k141_86_177 | -
ACt4pp: Na+/Acetate symport (periplasm) | Acetate [periplasm] + Sodium [periplasm] => Acetate [cytosol] + Sodium [cytosol] | several | - | k141_188_62 | -
ACt5pp: Acetate transport in via proton symport | Acetate [periplasm] + 2 H+ [periplasm] => Acetate [cytosol] + 2 H+ [cytosol] | several | - | k141_38_8 | -
ADEt2rpp: Adenine transport via proton symport (reversible) (periplasm) | Adenine [periplasm] + H+ [periplasm] => Adenine [cytosol] + H+ [cytosol] | several | - | k141_104_3 or k141_127_49 or k141_128_17 | -
ADNt2pp: Adenosine transport in via proton symport (periplasm) | Adenosine [periplasm] + H+ [periplasm] => Adenosine [cytosol] + H+ [cytosol] | several | - | k141_139_97 or k141_165_11 | -
AEPabcpp: AEP transport via ABC system periplasm | 2-Aminoethylphosphonate [periplasm] + ATP [cytosol] + H2O [cytosol] => 2-Aminoethylphosphonate [cytosol] + ADP [cytosol] + H+ [cytosol] + Phosphate [cytosol] | several | - | k141_139_78 or (k141_212_58 and k141_86_232) or (k141_188_94 and k141_188_95 and k141_188_96) | -
AIRStpp: Aminoimidazole riboside facilitated transport periplasm | Aminoimidazole-riboside [periplasm] <=> Aminoimidazole-riboside [cytosol] | several | - | - | -
AKGt2rpp: 2-oxoglutarate reversible transport via symport (periplasm) | 2-Oxoglutarate [periplasm] + H+ [periplasm] => 2-Oxoglutarate [cytosol] + H+ [cytosol] | several | - | k141_33_1 | -
ALAALAabcpp: D-alanyl-D-alanine (DalaDala) transport via ABC system (periplasm) | D-Alanyl-D-alanine [periplasm] + ATP [cytosol] + H2O [cytosol] => ADP [cytosol] + D-Alanyl-D-alanine [cytosol] + H+ [cytosol] + Phosphate [cytosol] | several | - | (k141_31_10 and k141_31_11 and k141_31_7 and k141_31_9) or (k141_31_10 and k141_31_11 and k141_31_7 and k141_31_8 and k141_31_9) or (k141_38_24 and k141_38_25 and k141_38_26 and k141_38_27 and k141_38_28) | -
ALLTNt2rpp: Allantoin transport in via proton symport (periplasm) | Allantoin [periplasm] + H+ [periplasm] => Allantoin [cytosol] + H+ [cytosol] | several | - | k141_200_2 | -
ALLabcpp: D-allose transport via ABC system (periplasm) | D-Allose [periplasm] + ATP [cytosol] + H2O [cytosol] => ADP [cytosol] + D-Allose [cytosol] + H+ [cytosol] + Phosphate [cytosol] | several | - | k141_127_85 and k141_127_86 and k141_157_102 | -
APCtpp: Ampicilin transport  periplasm | Ampicillin [periplasm] => Ampicillin [cytosol] | several | - | - | -
ASNt2rpp: L-asparagine reversible transport via proton symport (periplasm) | L-Asparagine [periplasm] + H+ [periplasm] => L-Asparagine [cytosol] + H+ [cytosol] | several | - | k141_52_144 | -
ASO3t8pp: Arsenite efflux via ATP hydrolysis (periplasm) | Arsenite [cytosol] + ATP [cytosol] + H2O [cytosol] => ADP [cytosol] + Arsenite [periplasm] + H+ [cytosol] + Phosphate [cytosol] | several | 3.6.3.16 | k141_69_27 | -
ASO4rt2rpp: Arsenate reversible transport via symport (periplasm) | Arsenate [periplasm] + H+ [periplasm] => Arsenate [cytosol] + H+ [cytosol] | several | - | k141_69_39 or k141_9_18 | -
ASPabcpp: L-aspartate transport via ABC system (periplasm) | L-Aspartate [periplasm] + ATP [cytosol] + H2O [cytosol] => ADP [cytosol] + L-Aspartate [cytosol] + H+ [cytosol] + Phosphate [cytosol] | several | 3.6.3.21 | (k141_124_245 and k141_124_246 and k141_124_247 and k141_124_248) or (k141_98_135 and k141_98_136 and k141_98_137 and k141_98_138) | -
ASPtpp: L-aspartate uptake via facillitated diffusion | L-Aspartate [periplasm] <=> L-Aspartate [cytosol] | several | - | k141_105_31 | -
SUCASPtpp: Succinate:aspartate antiporter (periplasm) | L-Aspartate [periplasm] + Succinate [cytosol] <=> L-Aspartate [cytosol] + Succinate [periplasm] | several | - | k141_188_114 or k141_188_129 or k141_98_168 | -
SUCCt1pp: Succinate transport via diffusion in (periplasm) | Succinate [periplasm] <=> Succinate [cytosol] | several | - | k141_105_31 | -
CITt7pp: Citrate transport via succinate antiport (periplasm) | Citrate [periplasm] + Succinate [cytosol] => Citrate [cytosol] + Succinate [periplasm] | several | - | k141_98_177 | -
SUCCt2_2pp: Succinate transport via proton symport (2 H) (periplasm) | 2 H+ [periplasm] + Succinate [periplasm] => 2 H+ [cytosol] + Succinate [cytosol] | several | - | k141_38_8 or k141_86_177 | -
SUCFUMtpp: Succinate:fumarate antiporter (periplasm) | Fumarate [periplasm] + Succinate [cytosol] <=> Fumarate [cytosol] + Succinate [periplasm] | several | - | k141_188_114 or k141_188_129 or k141_98_168 | -
FUMt1pp: Fumarate transport via diffusion in (periplasm) | Fumarate [periplasm] <=> Fumarate [cytosol] | several | - | k141_105_31 | -
SUCCt2_3pp: Succintate transport via proton symport (3 H) (periplasm) | 3 H+ [periplasm] + Succinate [periplasm] => 3 H+ [cytosol] + Succinate [cytosol] | several | - | k141_188_114 or k141_188_129 | -
SUCMALtpp: Succinate:malate antiporter (periplasm) | L-Malate [periplasm] + Succinate [cytosol] <=> L-Malate [cytosol] + Succinate [periplasm] | several | - | k141_188_114 or k141_188_129 or k141_98_168 | -
SUCTARTtpp: Succinate:D-tartrate antiporter (periplasm) | Succinate [cytosol] + D-tartrate [periplasm] <=> Succinate [periplasm] + D-tartrate [cytosol] | several | - | k141_188_114 | -
TARTRt7pp: Tartrate/succinate antiporter (periplasm) | Succinate [cytosol] + L-tartrate [periplasm] <=> Succinate [periplasm] + L-tartrate [cytosol] | several | - | k141_124_53 | -
ASPt2_2pp: Aspartate transport via proton symport (2 H) (periplasm) | L-Aspartate [periplasm] + 2 H+ [periplasm] => L-Aspartate [cytosol] + 2 H+ [cytosol] | several | - | k141_38_8 | -
ASPt2_3pp: L-asparate transport via proton symport (3 H) (periplasm) | L-Aspartate [periplasm] + 3 H+ [periplasm] => L-Aspartate [cytosol] + 3 H+ [cytosol] | several | - | k141_188_114 or k141_188_129 | -
ASPt2pp: L-aspartate transport in via proton symport (periplasm) | L-Aspartate [periplasm] + H+ [periplasm] => L-Aspartate [cytosol] + H+ [cytosol] | several | - | k141_188_72 | -
BALAt2pp: Beta-alanine transport in via proton symport (periplasm) | Beta-Alanine [periplasm] + H+ [periplasm] => Beta-Alanine [cytosol] + H+ [cytosol] | several | - | k141_165_336 or k141_26_29 or k141_34_4 | -
BUTSO3abcpp: Butanesulfonate transport via ABC system (periplasm) | ATP [cytosol] + Butanesulfonate [periplasm] + H2O [cytosol] => ADP [cytosol] + Butanesulfonate [cytosol] + H+ [cytosol] + Phosphate [cytosol] | several | - | k141_100_124 or k141_134_125 or (k141_100_124 and k141_100_127) or (k141_134_124 and k141_134_125) or (k141_100_124 and k141_100_126 and k141_100_127) or (k141_134_124 and k141_134_125 and k141_134_126) | -
BUTt2rpp: Butyrate transport via proton symport, reversible (periplasm) | Butyrate (n-C4:0) [periplasm] + H+ [periplasm] => Butyrate (n-C4:0) [cytosol] + H+ [cytosol] | several | - | k141_157_28 or k141_188_62 | -
BUTt4pp: Butyrate transport via sodium symport (periplasm) | Butyrate (n-C4:0) [periplasm] + Sodium [periplasm] => Butyrate (n-C4:0) [cytosol] + Sodium [cytosol] | several | - | k141_188_62 | -
BZt1pp: Benzoate transport in via proton symport (periplasm) | Benzoate [periplasm] + H+ [periplasm] => Benzoate [cytosol] + H+ [cytosol] | several | - | k141_134_134 | -
BZt2_pp: Benzoate transport in via proton symport  2H | Benzoate [periplasm] + 2 H+ [periplasm] => Benzoate [cytosol] + 2 H+ [cytosol] | several | - | k141_38_8 | -
CA2abcpp: Calcium transport via ABC system (periplasm) | ATP [cytosol] + Calcium [periplasm] + H2O [cytosol] => ADP [cytosol] + Calcium [cytosol] + H+ [cytosol] + Phosphate [cytosol] | several | 3.6.3.8 | k141_34_35 | -
CGLYabcpp: L-Cysteinylglycine (Cys-Gly) transport via ABC system (periplasm) | ATP [cytosol] + Cys Gly [periplasm] + H2O [cytosol] => ADP [cytosol] + Cys Gly [cytosol] + H+ [cytosol] + Phosphate [cytosol] | several | - | k141_38_24 and k141_38_25 and k141_38_26 and k141_38_27 and k141_38_28 | -
CITt_kt: Citrate proton symport periplasm | Citrate [periplasm] + H+ [periplasm] => Citrate [cytosol] + H+ [cytosol] | several | - | k141_33_1 or k141_51_375 | -
CMt2ppi: Chloramphenicol transport via diffusion  periplasm to cytosol | Chloramphenicol [periplasm] => Chloramphenicol [cytosol] | several | - | - | -
CO2tpp: CO2 transporter via diffusion (periplasm) | CO2 [periplasm] <=> CO2 [cytosol] | several | - | none (spontaneous) | -
CPGNabcpp: Coprogen transport via ABC system (periplasm) | ATP [cytosol] + Coprogen [periplasm] + H2O [cytosol] => ADP [cytosol] + Coprogen [cytosol] + H+ [cytosol] + Phosphate [cytosol] | several | - | k141_86_314 and k141_86_315 and k141_86_316 | -
CREATtpp: Creatine transport via proton symport  reversible  periplasm | Creatine cytosol [periplasm] + H+ [periplasm] => Creatine cytosol [cytosol] + H+ [cytosol] | several | - | k141_188_101 | -
CRNabcpp: L-carnitine transport via ABC system (periplasm) | ATP [cytosol] + L-Carnitine [periplasm] + H2O [cytosol] => ADP [cytosol] + L-Carnitine [cytosol] + H+ [cytosol] + Phosphate [cytosol] | several | - | (k141_157_121 and k141_157_122) or (k141_165_318 and k141_165_319) or (k141_165_317 and k141_165_318 and k141_165_319) | -
CRNt2rpp: L-carnitine outward transport (H+ antiport) | L-Carnitine [periplasm] + H+ [periplasm] => L-Carnitine [cytosol] + H+ [cytosol] | several | - | k141_188_101 | -
CRNt7pp: Carnitine/butyrobetaine antiporter (periplasm) | L-Carnitine [periplasm] + Gamma-butyrobetaine [cytosol] => L-Carnitine [cytosol] + Gamma-butyrobetaine [periplasm] | several | - | k141_86_207 | -
CSNt2pp: Cytosine transport in via proton symport (periplasm) | Cytosine [periplasm] + H+ [periplasm] => Cytosine [cytosol] + H+ [cytosol] | several | - | k141_134_151 | -
CTBTabcpp: Crotonobetaine transport via ABC system (periplasm) | ATP [cytosol] + Crotonobetaine [periplasm] + H2O [cytosol] => ADP [cytosol] + Crotonobetaine [cytosol] + H+ [cytosol] + Phosphate [cytosol] | several | - | k141_165_317 and k141_165_318 and k141_165_319 | -
CTBTt2rpp: Cronobetaine outward transport (H+ antiport) | Crotonobetaine [periplasm] + H+ [periplasm] <=> Crotonobetaine [cytosol] + H+ [cytosol] | several | - | k141_188_101 | -
CUabcpp: Copper transport via ABC system (periplasm) | ATP [cytosol] + Copper [periplasm] + H2O [cytosol] => ADP [cytosol] + Copper [cytosol] + H+ [cytosol] + Phosphate [cytosol] | several | 3.6.3.4 | k141_134_11 or (k141_51_250 and k141_51_251) | -
CYANt2pp: Cyanate transport via proton symport  periplasm | Hydrogen cyanide [periplasm] + H+ [periplasm] => Hydrogen cyanide [cytosol] + H+ [cytosol] | several | - | k141_134_146 or k141_51_178 | -
CYNTt2pp: Cyanate transport via proton symport (periplasm) | Cyanate [periplasm] + H+ [periplasm] => Cyanate [cytosol] + H+ [cytosol] | several | - | k141_134_146 | -
CYSDabcpp: D-cysteine uptake via ABC system (periplasm) | ATP [cytosol] + D-Cysteine [periplasm] + H2O [cytosol] => ADP [cytosol] + D-Cysteine [cytosol] + H+ [cytosol] + Phosphate [cytosol] | several | - | - | -
CYTDt2pp: Cytidine transport in via proton symport (periplasm) | Cytidine [periplasm] + H+ [periplasm] => Cytidine [cytosol] + H+ [cytosol] | several | - | k141_139_97 or k141_165_11 | -
Cotpp: Co transport via diffusion (periplasm to cytosol) | Carbon monoxide [periplasm] <=> Carbon monoxide [cytosol] | several | - | none (spontaneous) | -
DADNt2pp: Deoxyadenosine transport in via proton symport (periplasm) | Deoxyadenosine [periplasm] + H+ [periplasm] => Deoxyadenosine [cytosol] + H+ [cytosol] | several | - | k141_139_97 or k141_165_11 | -
DALAabcpp: D-alanine transport via ABC peptide transporter | D-Alanine [periplasm] + ATP [cytosol] + H2O [cytosol] => ADP [cytosol] + D-Alanine [cytosol] + H+ [cytosol] + Phosphate [cytosol] | several | - | k141_69_100 and k141_69_94 and k141_69_97 and k141_69_98 and k141_69_99 | -
DALAt2pp: D-alanine transport in via proton symport (periplasm) | D-Alanine [periplasm] + H+ [periplasm] => D-Alanine [cytosol] + H+ [cytosol] | several | - | k141_26_29 or k141_34_4 | -
DAPabcpp: M-diaminopimelic acid ABC transport (periplasm) | Meso-2,6-Diaminoheptanedioate [periplasm] + ATP [cytosol] + H2O [cytosol] => Meso-2,6-Diaminoheptanedioate [cytosol] + ADP [cytosol] + H+ [cytosol] + Phosphate [cytosol] | several | - | k141_51_305 | -
DCYTt2pp: Deoxycytidine transport in via proton symport (periplasm) | Deoxycytidine [periplasm] + H+ [periplasm] => Deoxycytidine [cytosol] + H+ [cytosol] | several | - | k141_139_97 or k141_165_11 | -
DDGLCNt2rpp: 2-dehydro-3-deoxy-D-gluconate transport via proton symport, reversible (periplasm) | 2-Dehydro-3-deoxy-D-gluconate [periplasm] + H+ [periplasm] => 2-Dehydro-3-deoxy-D-gluconate [cytosol] + H+ [cytosol] | several | - | k141_87_38 | -
DGSNt2pp: Deoxyguanosine transport in via proton symport (periplasm) | Deoxyguanosine [periplasm] + H+ [periplasm] => Deoxyguanosine [cytosol] + H+ [cytosol] | several | - | k141_165_11 | -
DHAtpp: Dihydroxyacetone transport via facilitated diffusion (periplasm) | Dihydroxyacetone [periplasm] <=> Dihydroxyacetone [cytosol] | several | - | - | -
DINSt2pp: Deoxyinosine transport in via proton symport (periplasm) | Deoxyinosine [periplasm] + H+ [periplasm] => Deoxyinosine [cytosol] + H+ [cytosol] | several | - | k141_165_11 | -
DRIBtpp: Deoxy D ribose transport via proton symport periplasm | Deoxyribose [periplasm] + H+ [periplasm] => Deoxyribose [cytosol] + H+ [cytosol] | several | - | k141_165_197 | -
DSERt2pp: D-serine transport in via proton symport (periplasm) | H+ [periplasm] + D-Serine [periplasm] => H+ [cytosol] + D-Serine [cytosol] | several | - | k141_26_29 or k141_34_4 | -
DURIt2pp: Deoxyuridine transport in via proton symport (periplasm) | Deoxyuridine [periplasm] + H+ [periplasm] => Deoxyuridine [cytosol] + H+ [cytosol] | several | - | k141_139_97 or k141_165_11 | -
DXYLONtpp: D-xylonate reversible tranposrt (periplasm) | D-Xylonate [periplasm] <=> D-Xylonate [cytosol] | several | - | - | -
DXYLUDtpp: 1-deoxy-d-xyluose transport | 1-deoxy-D-xylulose [periplasm] + H+ [periplasm] => 1-deoxy-D-xylulose [cytosol] + H+ [cytosol] | several | - | - | -
D_LACt2pp: D-lactate transport via proton symport (periplasm) | H+ [periplasm] + D-Lactate [periplasm] => H+ [cytosol] + D-Lactate [cytosol] | several | - | k141_179_58 or k141_9_37 | -
ETHAt2pp: Ethanolamine transport in via proton symport | Ethanolamine [periplasm] + H+ [periplasm] => Ethanolamine [cytosol] + H+ [cytosol] | several | - | k141_139_57 | -
ETHSO3abcpp: Ethanesulfonate transport via ABC system (periplasm) | ATP [cytosol] + Ethanesulfonate [periplasm] + H2O [cytosol] => ADP [cytosol] + Ethanesulfonate [cytosol] + H+ [cytosol] + Phosphate [cytosol] | several | - | k141_100_124 or k141_134_125 or (k141_100_124 and k141_100_127) or (k141_134_124 and k141_134_125) or (k141_100_124 and k141_100_126 and k141_100_127) or (k141_134_124 and k141_134_125 and k141_134_126) | -
ETOHtrpp: Ethanol reversible transport via diffusion (periplasm) | Ethanol [periplasm] <=> Ethanol [cytosol] | several | - | none (spontaneous) | -
F6Pt6_2pp: Fructose-6-phosphate transport via phosphate antiport (periplasm) | D-Fructose 6-phosphate [periplasm] + 2 Phosphate [cytosol] => D-Fructose 6-phosphate [cytosol] + 2 Phosphate [periplasm] | several | - | k141_127_1 | -
FACOAL40t2pp: Fatty-acid--CoA ligase (butanoate transport via vectoral Co-A coupling) | ATP [cytosol] + Butyrate (n-C4:0) [periplasm] + CoA [cytosol] + H+ [periplasm] => AMP [cytosol] + Butanoyl-CoA [cytosol] + H+ [cytosol] + Diphosphate [cytosol] | several | - | k141_86_204 | -
FACOAL50It2pp: Fatty-acid--CoA ligase (isovalerate transport via vectoral Co-A coupling) | 3-Methylbutanoic acid [periplasm] + ATP [cytosol] + CoA [cytosol] + H+ [periplasm] => AMP [cytosol] + H+ [cytosol] + Isovaleryl-CoA [cytosol] + Diphosphate [cytosol] | several | - | k141_86_204 | -
FACOAL50t2pp: Fatty-acid--CoA ligase (pentanoate / valerate transport via vectoral Co-A coupling) | ATP [cytosol] + CoA [cytosol] + H+ [periplasm] + Pentanoate [periplasm] => AMP [cytosol] + H+ [cytosol] + Diphosphate [cytosol] + Pentanoyl-CoA [cytosol] | several | - | k141_51_193 or k141_51_91 or k141_86_204 | -
FADt: FAD transporter, periplasm | FAD [cytosol] => FAD [periplasm] | several | - | k141_51_378 | -
FALDtpp: Formaldehyde transport via diffusion (periplasm) | Formaldehyde [periplasm] <=> Formaldehyde [cytosol] | several | - | none (spontaneous) | -
FE3Gabcpp: Iron (III) transport via ABC system (GTP) (periplasm) | Iron (Fe3+) [periplasm] + GTP [cytosol] + H2O [cytosol] => Iron (Fe3+) [cytosol] + GDP [cytosol] + H+ [cytosol] + Phosphate [cytosol] | several | - | k141_69_148 | -
FEENTER2tpp: Enterochelin transport2 via ABC system periplasm | ATP [cytosol] + Enterochelin [cytosol] + H2O [cytosol] => ADP [cytosol] + Enterochelin [periplasm] + H+ [cytosol] + Phosphate [cytosol] | several | - | k141_134_45 or k141_212_116 | -
FEENTERtpp: Enterochelin transport (secretion) | Enterochelin [cytosol] + H+ [periplasm] => Enterochelin [periplasm] + H+ [cytosol] | several | - | k141_98_198 | -
FMNt: FMN transporter, periplasm | FMN C17H19N4O9P [cytosol] => FMN C17H19N4O9P [periplasm] | several | - | k141_51_378 | -
FOAMtrpp: Formamide transport | Formamide [cytosol] <=> Formamide [periplasm] | several | - | - | -
FRUURt2rpp: D-fructuronate transport via proton symport, reversible (periplasm) | D-Fructuronate [periplasm] + H+ [periplasm] => D-Fructuronate [cytosol] + H+ [cytosol] | several | - | k141_86_71 | -
FUCtpp: L-fucose transport via proton symport (periplasm) | L-Fucose [periplasm] + H+ [periplasm] => L-Fucose [cytosol] + H+ [cytosol] | several | - | k141_165_197 | -
FUMt2_2pp: Fumarate transport via proton symport (2 H) (periplasm) | Fumarate [periplasm] + 2 H+ [periplasm] => Fumarate [cytosol] + 2 H+ [cytosol] | several | - | k141_38_8 | -
FUMt2_3pp: Fumarate transport via proton symport (3 H) (periplasm) | Fumarate [periplasm] + 3 H+ [periplasm] => Fumarate [cytosol] + 3 H+ [cytosol] | several | - | k141_188_114 or k141_188_129 or k141_98_168 | -
G3PCabcpp: Sn-glycerol-3-phosphocholine transport via ABC system (periplasm) | ATP [cytosol] + Sn-Glycero-3-phosphocholine [periplasm] + H2O [cytosol] => ADP [cytosol] + Sn-Glycero-3-phosphocholine [cytosol] + H+ [cytosol] + Phosphate [cytosol] | several | - | k141_69_101 and k141_69_102 and k141_69_103 and k141_69_104 | -
G3PEabcpp: Sn-glycerol-3-phosphoethanolamine transport via ABC system (periplasm) | ATP [cytosol] + Sn-Glycero-3-phosphoethanolamine [periplasm] + H2O [cytosol] => ADP [cytosol] + Sn-Glycero-3-phosphoethanolamine [cytosol] + H+ [cytosol] + Phosphate [cytosol] | several | - | k141_69_101 and k141_69_102 and k141_69_103 and k141_69_104 | -
G3PGabcpp: Sn-glycerol-3-phosphoglycerol transport via ABC system (periplasm) | ATP [cytosol] + Glycerophosphoglycerol [periplasm] + H2O [cytosol] => ADP [cytosol] + Glycerophosphoglycerol [cytosol] + H+ [cytosol] + Phosphate [cytosol] | several | - | k141_69_101 and k141_69_102 and k141_69_103 and k141_69_104 | -
G3PIabcpp: Sn-glycerol-3-phosphoethanolamine transport via ABC system (periplasm) | ATP [cytosol] + Sn-Glycero-3-phospho-1-inositol [periplasm] + H2O [cytosol] => ADP [cytosol] + Sn-Glycero-3-phospho-1-inositol [cytosol] + H+ [cytosol] + Phosphate [cytosol] | several | - | k141_69_101 and k141_69_102 and k141_69_103 and k141_69_104 | -
G3PSabcpp: Sn-glycerol-3-phosphoserine transport via ABC system (periplasm) | ATP [cytosol] + Glycerophosphoserine [periplasm] + H2O [cytosol] => ADP [cytosol] + Glycerophosphoserine [cytosol] + H+ [cytosol] + Phosphate [cytosol] | several | - | k141_69_101 and k141_69_102 and k141_69_103 and k141_69_104 | -
G6Pt6_2pp: Glucose-6-phosphate transport via phosphate antiport (periplasm) | D-Glucose 6-phosphate [periplasm] + 2 Phosphate [cytosol] => D-Glucose 6-phosphate [cytosol] + 2 Phosphate [periplasm] | several | - | k141_127_1 | -
GALCTNLt2pp: L-galactonate transport via proton symport (periplasm) | L-Galactonate [periplasm] + H+ [periplasm] => L-Galactonate [cytosol] + H+ [cytosol] | several | - | k141_86_118 | -
GALCTNt2pp: D-galactonate transport via proton symport (periplasm) | D-Galactonate [periplasm] + H+ [periplasm] => D-Galactonate [cytosol] + H+ [cytosol] | several | - | k141_127_27 | -
GALCTt2rpp: D-galactarte transport via proton symport, reversible (periplasm) | D-Galactarate [periplasm] + H+ [periplasm] => D-Galactarate [cytosol] + H+ [cytosol] | several | - | k141_124_112 or k141_127_27 or k141_157_2 or k141_165_209 | -
GALURt2rpp: D-galacturonate transport via proton symport, reversible (periplasm) | D-Galacturonate [periplasm] + H+ [periplasm] => D-Galacturonate [cytosol] + H+ [cytosol] | several | - | k141_124_82 or (k141_165_20 and k141_165_22) | -
GALabcpp: D-galactose transport via ABC system (periplasm) | ATP [cytosol] + D-Galactose [periplasm] + H2O [cytosol] => ADP [cytosol] + D-Galactose [cytosol] + H+ [cytosol] + Phosphate [cytosol] | several | 3.6.3.17 | (k141_157_101 and k141_157_102 and k141_157_103) or (k141_34_21 and k141_34_23 and k141_34_24) or (k141_34_21 and k141_34_22 and k141_34_23 and k141_34_24) | -
GALt2pp: D-galactose transport in via proton symport (periplasm) | D-Galactose [periplasm] + H+ [periplasm] => D-Galactose [cytosol] + H+ [cytosol] | several | - | k141_165_35 | -
GAM6Pt6_2pp: D-Glucosamine 6-phosphate transport via phosphate antiport (periplasm) | D-Glucosamine 6-phosphate [periplasm] + 2 Phosphate [cytosol] => D-Glucosamine 6-phosphate [cytosol] + 2 Phosphate [periplasm] | several | - | k141_127_1 | -
GLCNt2rpp: D-gluconate transport via proton symport, reversible (periplasm) | D-Gluconate [periplasm] + H+ [periplasm] => D-Gluconate [cytosol] + H+ [cytosol] | several | - | k141_34_57 or k141_69_116 or k141_69_141 or k141_86_71 | -
GLCRt2rpp: D-glucarate transport via proton symport, reversible (periplasm) | D-Glucarate [periplasm] + H+ [periplasm] => D-Glucarate [cytosol] + H+ [cytosol] | several | - | k141_124_112 or k141_127_27 or k141_157_2 or k141_165_209 | -